AGORA2 Escherichia coli TW10246: Reactions with no subsystem
Organism: Escherichia coli TW10246
36 reactions and 14 genes.

reaction | equation | compartment | EC | gene rule | PMID
ATPS4pp: ATP synthase (four protons for one ATP), periplasmatic | ADP [cytosol] + 4 H+ [periplasm] + phosphate [cytosol] → ATP [cytosol] + H2O [cytosol] + 3 H+ [cytosol] | several | - | - | -
CYTBDpp: cytochrome oxidase bd (ubiquinol-8: 2 protons), periplasmatic | 2 H+ [cytosol] + 0.5 O2 [cytosol] + Ubiquinol-8 [cytosol] → H2O [cytosol] + 2 H+ [periplasm] + Ubiquinone-8 [cytosol] | several | - | - | -
FDH2pp: formate dehydrogenase (quinone-8: 2 protons), periplasmatic | Formate [cytosol] + 3 H+ [cytosol] + Ubiquinone-8 [cytosol] → CO2 [cytosol] + 2 H+ [periplasm] + Ubiquinol-8 [cytosol] | several | - | - | -
FDMO: FMNH2-dependent monooxygenase | Reduced FMN + Isethionic acid + O2 → FMN + glycolaldehyde + H2O + H+ + Sulfite | cytosol | 1.14.14.5 | ECTW10246_RS18610 | -
FDMO2: FMNH2-dependent monooxygenase (methanesulfonate) | Reduced FMN + methanesulfonate + O2 → formaldehyde + FMN + H2O + H+ + Sulfite | cytosol | 1.14.14.34, 1.14.14.5, 1.14.14. | ECTW10246_RS18610 | -
FDMO3: FMNH2-dependent monooxygenase (ethanesulfonate) | ethanesulfonate + Reduced FMN + O2 → Acetaldehyde + FMN + H2O + H+ + Sulfite | cytosol | - | ECTW10246_RS18610 | -
FDMO4: FMNH2-dependent monooxygenase (butanesulfonate) | butanesulfonate + Reduced FMN + O2 → Butanal + FMN + H2O + H+ + Sulfite | cytosol | 1.14.14.5 | ECTW10246_RS18610 | -
FDMO5: FMN-dependent monooxygenase (hexanesulfonate) | Reduced FMN + hexanesulfonate + O2 → FMN + H2O + H+ + hexanal + Sulfite | cytosol | - | ECTW10246_RS18610 | -
FDMO6: FMNH2-dependent monooxygenase (sulfoacetate) | Reduced FMN + O2 + sulfoacetate → FMN + glyoxylate + H2O + H+ + Sulfite | cytosol | - | ECTW10246_RS18610 | -
FRDO: frdo | Reduced ferredoxin + NADP+ → Oxidized ferredoxin + H+ + NADPH | cytosol | 1.18.1.2 | ECTW10246_RS00695 | -
HYD4: hydrogen:ferredoxin oxidoreductase | Reduced ferredoxin → Oxidized ferredoxin + Hydrogen | cytosol | 1.12.7.2 | - | -
HYD1pp: hydrogenase (ubiquinone-8: 2 protons), periplasmatic | Hydrogen [cytosol] + 2 H+ [cytosol] + Ubiquinone-8 [cytosol] → 2 H+ [periplasm] + Ubiquinol-8 [cytosol] | several | - | - | -
HYD2pp: Hydrogenase (menaquinone8: 2 protons), periplasmatic | Hydrogen [cytosol] + 2 H+ [cytosol] + Menaquinone 8 [cytosol] → 2 H+ [periplasm] + Menaquinol 8 [cytosol] | several | - | - | -
CYOmqpp: Cytochrome oxidase, proton pump (Menaquinol), periplasmatic | 4 H+ [cytosol] + Menaquinol 8 [cytosol] + 0.5 O2 [cytosol] → H2O [cytosol] + 4 H+ [periplasm] + Menaquinone 8 [cytosol] | several | - | - | -
NADH10: NADH dehydrogenase (menaquinone-8 & 0 protons) | H+ + Menaquinone 8 + NADH → Menaquinol 8 + NAD+ | cytosol | 1.6.5.3 | ECTW10246_RS16960 | -
CYTBD2pp: cytochrome oxidase bd (menaquinol-8: 2 protons), periplasmatic | 2 H+ [cytosol] + Menaquinol 8 [cytosol] + 0.5 O2 [cytosol] → H2O [cytosol] + 2 H+ [periplasm] + Menaquinone 8 [cytosol] | several | - | - | -
bio1 | 0.0079397 10-Formyltetrahydrofolate + 0.0079397 2-Demethylmenaquinone 8 + 0.0079397 5-Methyltetrahydrofolate + 0.0079397 acyl carrier protein + 0.0018061 Peptidoglycan polymer (n subunits) + 0.0079397 Adenosylcobalamin + 0.26756 L-alanine + 0.0079397 S-Adenosyl-L-methionine + 0.1934 L-arginine + 0.14833 L-asparagine + 0.14833 L-aspartate + 41.2914 ATP + 0.0079397 calcium(2+) + 0.0079397 Chloride + 0.0085871 cardiolipin (tetraoctadecanoyl, n-C18:0) + 0.0085871 cardiolipin (14-methyl-hexadecanoyl, anteiso-C17) + 0.0085871 cardiolipin (15-methyl-hexadecanoyl, iso-C17) + 0.0079397 CoA + 0.0079397 Co2+ + 0.025039 core oligosaccharide lipid A + 0.026124 CTP + 0.0079397 Cu2+ + 0.056954 L-cysteine + 0.013356 dATP + 0.013517 dCTP + 0.013517 dGTP + DNA replication + 0.013356 dTTP + 0.0079397 FAD + 0.0079397 Fe2+ + 0.0079397 Fe3+ + 0.261 L-glutamine + 0.261 L-glutamate + 0.40933 Glycine + 0.0079397 Reduced glutathione + 0.042403 GTP + 41.257 H+ + 0.081948 L-histidine + 0.27043 L-isoleucine + 0.0079397 potassium + 0.02504 KDO(2)-lipid IV(A) with laurate + 0.34746 L-leucine + 0.3237 L-lysine + 0.1135 L-methionine + 0.0079397 magnesium + 0.0079397 Mn2+ + 0.0079397 Menaquinone 8 + 0.0079397 NAD+ + 0.0079397 NADP+ + 0.0085871 phosphatidylethanolamine (dioctadecanoyl, n-C18:0) + 0.0085871 Phosphatidylethanolamine (14-methyl-hexadecanoyl, anteiso-C17) + 0.0085871 Phosphatidylethanolamine (15-methyl-hexadecanoyl, iso-C17) + 0.0085871 Phosphatidylglycerol (dioctadecanoyl, n-C18:0) + 0.0085871 Phosphatidylglycerol (14-methyl-hexadecanoyl, anteiso-C17) + 0.0085871 Phosphatidylglycerol (15-methyl-hexadecanoyl, iso-C17) + 0.17619 L-phenylalanine + 0.0079397 Protoheme + 0.16103 L-proline + Protein biosynthesis + 0.0079397 Putrescine + 0.0079397 Pyridoxal 5-phosphate + 0.0079397 Ubiquinone-8 + 0.0079397 Riboflavin + RNA transcription + 0.21675 L-serine + 0.0079397 Siroheme + 0.0079397 sulfate + 0.0079397 Spermidine + 0.0079397 5,6,7,8-Tetrahydrofolate + 0.0079397 Thiamine diphosphate + 0.18684 L-threonine + 0.054496 L-tryptophan + 0.11104 L-tyrosine + 0.0018061 Undecaprenyl diphosphate + 0.028225 UTP + 0.30772 L-valine + 0.0079397 Zinc → 0.0072242 Peptidoglycan polymer (n-1 subunits) + 41.257 ADP + 0.0079397 apoprotein + Produced biomass + 0.0079397 Cobinamide + 0.0079397 5,6-Dimethylbenzimidazole + 45.354 H2O + 41.2491 phosphate + 0.18489 Diphosphate | cytosol | - | - | -
DMSOR1: Dimethyl sulfoxide reductase (Menaquinol 8) | Dimethyl sulfoxide + Menaquinol 8 → Dimethyl sulfide + H2O + Menaquinone 8 | cytosol | 1.8.5.3 | (ECTW10246_RS07845 or ECTW10246_RS18805) and (ECTW10246_RS07855 or ECTW10246_RS18795) and (ECTW10246_RS18800 or ECTW10246_RS07850) | -
DMSORmqpp: Dimethyl sulfoxide reductase (Menaquinol), periplasmatic | Dimethyl sulfoxide [periplasm] + Menaquinol 8 [cytosol] → Dimethyl sulfide [periplasm] + H2O [periplasm] + Menaquinone 8 [cytosol] | several | - | - | -
NO2rPmqpp: Ammonia-forming cytochrome c nitrite reductase, periplasmic (Menaquinol), periplasmatic | 2 H+ [periplasm] + 3 Menaquinol 8 [cytosol] + Nitrite [periplasm] → 2 H2O [periplasm] + 3 Menaquinone 8 [cytosol] + Ammonium [periplasm] | several | - | - | -
NO3R2pp: Nitrate reductase (Menaquinol-8), periplasmatic | 2 H+ [cytosol] + Menaquinol 8 [cytosol] + Nitrate [cytosol] → H2O [cytosol] + 2 H+ [periplasm] + Menaquinone 8 [cytosol] + Nitrite [cytosol] | several | - | - | -
NTRIR5: Cytochrome c nitrite reductase | 6 Ferricytochrome c + 2 H2O + Ammonium ⇌ 6 Ferrocytochrome C + 8 H+ + Nitrite | cytosol | 1.7.2.2 | ECTW10246_RS24210 | -
NO3rPmqpp: Respiratory nitrate reductase, periplasmic (Menaquinol), periplasmatic | Menaquinol 8 [cytosol] + Nitrate [periplasm] → H2O [periplasm] + Menaquinone 8 [cytosol] + Nitrite [periplasm] | several | - | - | -
NO2rPuqpp: Ammonia-forming cytochrome c nitrite reductase, periplasmic (Ubiquinol), periplasmatic | 2 H+ [periplasm] + Nitrite [periplasm] + 3 Ubiquinol-8 [cytosol] → 2 H2O [periplasm] + Ammonium [periplasm] + 3 Ubiquinone-8 [cytosol] | several | - | - | -
TMAOR1: Trimethylamine N-oxide reductase (menaquinol 8) | H+ + Menaquinol 8 + Trimethylamine N-oxide → H2O + Menaquinone 8 + trimethylamine | cytosol | 1.6.6.9 | (ECTW10246_RS18795 or ECTW10246_RS07855) and (ECTW10246_RS07845 or ECTW10246_RS18805) and (ECTW10246_RS18800 or ECTW10246_RS07850) | -
TMAOR1epp: Trimethylamine N-oxide reductase menaquinol 8 (extracellular) irreversible, periplasmatic | H+ [periplasm] + Menaquinol 8 [cytosol] + Trimethylamine N-oxide [periplasm] → H2O [periplasm] + Menaquinone 8 [cytosol] + trimethylamine [periplasm] | several | - | - | -
TMAOR2epp: Trimethylamine N-oxide reductase demethylmenaquinol 8 (extracellular), periplasmatic | 2-Demethylmenaquinol 8 [cytosol] + H+ [periplasm] + Trimethylamine N-oxide [periplasm] ⇌ 2-Demethylmenaquinone 8 [cytosol] + H2O [periplasm] + trimethylamine [periplasm] | several | - | - | -
HYD3: Hydrogenase (Demethylmenaquinone-8: 2 protons) | 2-Demethylmenaquinone 8 + Hydrogen → 2-Demethylmenaquinol 8 | cytosol | 1.12.99.6 | (ECTW10246_RS05305 or ECTW10246_RS18170) and (ECTW10246_RS05290 or ECTW10246_RS18175) | -
DMSOR2: Dimethyl sulfoxide reductase (Demethylmenaquinol 8) | 2-Demethylmenaquinol 8 + Dimethyl sulfoxide → 2-Demethylmenaquinone 8 + Dimethyl sulfide + H2O | cytosol | 1.8.5.3 | (ECTW10246_RS18805 or ECTW10246_RS07845) and (ECTW10246_RS18795 or ECTW10246_RS07855) and (ECTW10246_RS07850 or ECTW10246_RS18800) | -
NADH9: NADH dehydrogenase (demethylmenaquinone-8 & 0 protons) | 2-Demethylmenaquinone 8 + H+ + NADH → 2-Demethylmenaquinol 8 + NAD+ | cytosol | 1.6.5.3 | ECTW10246_RS16960 | -
DMSORdmqpp: Dimethyl sulfoxide reductase (2-demethylmenaquinone), periplasmatic | 2-Demethylmenaquinol 8 [cytosol] + Dimethyl sulfoxide [periplasm] → 2-Demethylmenaquinone 8 [cytosol] + Dimethyl sulfide [periplasm] + H2O [periplasm] | several | - | - | -
TMAOR2: Trimethylamine N-oxide reductase (demethylmenaquinol 8) | 2-Demethylmenaquinol 8 + H+ + Trimethylamine N-oxide → 2-Demethylmenaquinone 8 + H2O + trimethylamine | cytosol | 1.6.6.9 | (ECTW10246_RS07850 or ECTW10246_RS18800) and (ECTW10246_RS18805 or ECTW10246_RS07845) and (ECTW10246_RS18795 or ECTW10246_RS07855) | -
NADH5: NADH dehydrogenase (ubiquinone-8 ) | H+ + NADH + Ubiquinone-8 → NAD+ + Ubiquinol-8 | cytosol | 1.6.5.3 | ECTW10246_RS16960 | -
NADH6pp: NADH dehydrogenase (ubiquinone-8 & 3.5 protons), periplasmatic | 4.5 H+ [cytosol] + NADH [cytosol] + Ubiquinone-8 [cytosol] → 3.5 H+ [periplasm] + NAD+ [cytosol] + Ubiquinol-8 [cytosol] | several | - | - | -
NO3R1pp: Nitrate reductase (Ubiquinol-8), periplasmatic | 2 H+ [cytosol] + Nitrate [cytosol] + Ubiquinol-8 [cytosol] → H2O [cytosol] + 2 H+ [periplasm] + Nitrite [cytosol] + Ubiquinone-8 [cytosol] | several | - | - | -
NO3rPuqpp: Respiratory nitrate reductase, periplasmic (Ubiquinol), periplasmatic | Nitrate [periplasm] + Ubiquinol-8 [cytosol] → H2O [periplasm] + Nitrite [periplasm] + Ubiquinone-8 [cytosol] | several | - | - | -

Genes: ECTW10246_RS07845, ECTW10246_RS18805, ECTW10246_RS07855, ECTW10246_RS18795, ECTW10246_RS18800, ECTW10246_RS07850, ECTW10246_RS18610, ECTW10246_RS00695, ECTW10246_RS05305, ECTW10246_RS18170, ECTW10246_RS05290, ECTW10246_RS18175, ECTW10246_RS16960, ECTW10246_RS24210